One subsystem of AGORA2 Streptococcus sanguinis ATCC 29667, a genome-scale metabolic model of Streptococcus sanguinis ATCC 29667, version 2.01: 9 reactions and 9 genes.

1. L-alanine dehydrogenase, EC 1.4.1.1
   L-alanine + Water + Nicotinamide adenine dinucleotide → proton + Nicotinamide adenine dinucleotide - reduced + Ammonium + Pyruvate  (cytosol)
   Genes: 997356.4.196.peg

2. Alanine Racemase, EC 5.1.1.1
   L-alanine ⇌ D-alanine  (cytosol)
   Genes: 997356.4.1262.peg

3. D-alanine--D-alanine ligase (EC 6.3.2.4)
   2 D-alanine + ATP → ADP + D-Alanyl-D-alanine + proton + hydrogenphosphate  (cytosol)

4. N-Acetyl-L-Aspartate Amidohydrolase, EC 3.5.1.15
   N-acetyl-L-aspartate(2-) + Water → Acetate + L-aspartate  (cytosol)
   Genes: HMPREF8573_RS05375

5. Argininosuccinate Synthase, EC 6.3.4.5
   L-aspartate + ATP + L-citrulline → AMP + N(omega)-(L-Arginino)succinate + proton + Diphosphate  (cytosol)
   Genes: 997356.4.1550_23.peg

6. Argininosuccinate Lyase, EC 4.3.2.1
   N(omega)-(L-Arginino)succinate ⇌ L-arginine + Fumarate  (cytosol)
   Genes: 997356.4.1549_26.peg or 997356.4.1735_25.peg

7. Asparagine Synthase (Glutamine-Hydrolysing), EC 6.3.5.4
   L-aspartate + ATP + L-glutamine + Water → AMP + L-asparagine + L-glutamate + proton + Diphosphate  (cytosol)

8. L-Asparagine Amidohydrolase / Cyanoamino Acid Metabolism / Nitrogen Metabolism Ec:3.5.1.1 Ec:3.5.1.38
   L-asparagine + Water → L-aspartate + Ammonium  (cytosol)
   Genes: 997356.4.1260_15.peg

9. Aspartate Transaminase, EC 2.6.1.1
   2-Oxoglutarate + L-aspartate ⇌ L-glutamate + Oxaloacetate  (cytosol)
   Genes: 997356.4.461.peg or 997356.4.506.peg

Genes: 997356.4.196.peg, 997356.4.1262.peg, 997356.4.1549_26.peg, 997356.4.1735_25.peg, 997356.4.1550_23.peg, 997356.4.461.peg, 997356.4.506.peg, HMPREF8573_RS05375, 997356.4.1260_15.peg

Subsystem: Alanine and aspartate metabolism